One subsystem of AGORA2 Acinetobacter lwoffii ERR2221242, a genome-scale metabolic model of Acinetobacter lwoffii ERR2221242, version 2.01: 10 reactions and 7 genes.

- D-Erythrose 4-phosphate + H2O + NAD+ ⇌ 4-Phospho-D-erythronate + 2 H+ + NADH in the cytosol. Erythrose 4-phosphate dehydrogenase (EC 1.2.1.72), encoded by ERR2221242.contigs.RAST.CDS.2959. MetaNetX MNXR1822.
- 4-Phospho-D-erythronate + NAD+ ⇌ H+ + NADH + 2-Oxo-3-hydroxy-4-phosphobutanoate in the cytosol. Erythronate 4-phosphate (4per) dehydrogenase (EC 1.1.1.290), encoded by ERR2221242.contigs.RAST.CDS.3113. MetaNetX MNXR4160.
- L-glutamate + 2-Oxo-3-hydroxy-4-phosphobutanoate ⇌ 2-Oxoglutarate + O-Phospho-4-hydroxy-L-threonine in the cytosol. O-Phospho-4-hydroxy-L-threonine:2-oxoglutarate aminotransferase (EC 2.6.1.52), encoded by ERR2221242.contigs.RAST.CDS.351. MetaNetX MNXR32039.
- H2O + O-Phospho-4-hydroxy-L-threonine → 4-Hydroxy-L-threonine + phosphate in the cytosol. 4-Hydroxy-L-threonine synthase (EC 4.2.3.1), encoded by ERR2221242.contigs.RAST.CDS.2379. MetaNetX MNXR239.
- NAD+ + O-Phospho-4-hydroxy-L-threonine ⇌ 2-Amino-3-oxo-4-phosphonooxybutyrate + H+ + NADH in the cytosol. NAD-dependent threonine 4-phosphate dehydrogenase (EC 1.1.1.262), encoded by ERR2221242.contigs.RAST.CDS.2154. MetaNetX MNXR85368.
- 3-Amino-2-oxopropyl phosphate + 1-deoxy-D-xylulose 5-phosphate → 2 H2O + H+ + Pyridoxine 5-phosphate + phosphate in the cytosol. pyridoxine 5-phosphate synthase (EC 2.6.99.2), encoded by ERR2221242.contigs.RAST.CDS.999. MetaNetX MNXR8716.
- O2 + Pyridoxine 5-phosphate → Hydrogen peroxide + Pyridoxal 5-phosphate in the cytosol. Pyridoxine 5-Phosphate Oxidase (EC 1.4.3.5), encoded by ERR2221242.contigs.RAST.CDS.2239. MetaNetX MNXR4138.
- NAD+ + Pyridoxine 5-phosphate → H+ + NADH + Pyridoxal 5-phosphate in the cytosol. pyridoxine 5-phosphate oxidase (anaerboic (EC 1.4.3.5), no gene assigned.
- Glyceraldehyde 3-phosphate + L-glutamine + D-ribulose 5-phosphate(2-) → L-glutamate + 3 H2O + H+ + phosphate + Pyridoxal 5-phosphate in the cytosol. Pyridoxine biosynthesis glutamine amidotransferase (EC 2.4.2.-), no gene assigned. MetaNetX MNXR79873.
- H2O + O2 + Pyridoxamine 5-phosphate → Hydrogen peroxide + Ammonium + Pyridoxal 5-phosphate in the cytosol. Pyridoxamine 5-Phosphate Oxidase (EC 1.4.3.5), encoded by ERR2221242.contigs.RAST.CDS.2239. MetaNetX MNXR84084.

Genes: ERR2221242.contigs.RAST.CDS.2379, ERR2221242.contigs.RAST.CDS.2959, ERR2221242.contigs.RAST.CDS.351, ERR2221242.contigs.RAST.CDS.2239, ERR2221242.contigs.RAST.CDS.999, ERR2221242.contigs.RAST.CDS.3113, ERR2221242.contigs.RAST.CDS.2154

Subsystem: Vitamin B6 metabolism